AGORA2 Blautia gnavus ERR2221233: Nucleotide interconversion
Organism: Blautia gnavus ERR2221233
44 reactions and 33 genes.

reaction | equation | compartment | EC | gene rule | PMID
Adenylate Kinase | AMP + ATP ⇌ 2 ADP | cytosol | 2.7.4.3 | ERR2221233.contigs.RAST.CDS.2100 | -
adenylate kinase (Inorganic triphosphate) | AMP + triphosphate(5-) ⇌ ADP + Diphosphate | cytosol | 2.7.4.3 | ERR2221233.contigs.RAST.CDS.2100 | -
ADPribose Diphosphatase | ADPribose + H2O → AMP + 2 H+ + alpha-D-Ribose 5-phosphate | cytosol | 3.6.1.13 | ERR2221233.contigs.RAST.CDS.2256 or ERR2221233.contigs.RAST.CDS.1671 | -
Adenylosuccinate Synthase | L-aspartate + GTP + IMP → N6-(1,2-Dicarboxyethyl)-AMP + GDP + 2 H+ + phosphate | cytosol | 6.3.4.4 | ERR2221233.contigs.RAST.CDS.2262 | -
3, 5-Bisphosphate Nucleotidase | H2O + adenosine 3,5-bismonophosphate(4-) → AMP + phosphate | cytosol | 3.1.3.7, 3.1.3.97 | - | -
ATPcytidine 5-Phosphotransferase | ATP + Cytidine → ADP + CMP + H+ | cytosol | 2.7.1.213, 2.7.1.48 | ERR2221233.contigs.RAST.CDS.1223 or ERR2221233.contigs.RAST.CDS.2293 | -
cytidine kinase (GTP) | Cytidine + GTP → CMP + GDP + H+ | cytosol | 2.7.1.213, 2.7.1.48 | ERR2221233.contigs.RAST.CDS.1223 or ERR2221233.contigs.RAST.CDS.2293 | -
ITPcytidine 5-phosphotransferase | Cytidine + ITP(3-) → CMP + H+ + IDP(3-) | cytosol | 2.7.4.14 | ERR2221233.contigs.RAST.CDS.376 or ERR2221233.contigs.RAST.CDS.302 or ERR2221233.contigs.RAST.CDS.1885 or ERR2221233.contigs.RAST.CDS.3085 or ERR2221233.contigs.RAST.CDS.3007 | -
Cytidylate Kinase (CMP) | ATP + CMP ⇌ ADP + CDP | cytosol | 2.7.4.14, 2.7.4.25 | ERR2221233.contigs.RAST.CDS.3007 or ERR2221233.contigs.RAST.CDS.302 or ERR2221233.contigs.RAST.CDS.1885 or ERR2221233.contigs.RAST.CDS.3085 or ERR2221233.contigs.RAST.CDS.376 | -
Nucleoside-Diphosphate Kinase (ATP:CDP) | ATP + CDP ⇌ ADP + CTP | cytosol | 2.7.4.6 | - | -
ribonucleoside-triphosphate reductase (CTP) | CTP + Reduced thioredoxin → dCTP + H2O + Oxidized thioredoxin | cytosol | 1.17.4.2 | ERR2221233.contigs.RAST.CDS.1150 or ERR2221233.contigs.RAST.CDS.2275 | -
Ribonucleoside-Diphosphate Reductase (CDP) | CDP + Reduced thioredoxin → dCDP + H2O + Oxidized thioredoxin | cytosol | 1.17.4.1 | ERR2221233.contigs.RAST.CDS.2135 or ERR2221233.contigs.RAST.CDS.2136 | -
Cytidylate Kinase (dCMP) | ATP + dCMP ⇌ ADP + dCDP | cytosol | 2.7.4.13, 2.7.4.14, 2.7.4.25 | ERR2221233.contigs.RAST.CDS.3007 or ERR2221233.contigs.RAST.CDS.376 or ERR2221233.contigs.RAST.CDS.302 or ERR2221233.contigs.RAST.CDS.1885 or ERR2221233.contigs.RAST.CDS.3085 | -
Deoxyadenosine Deaminase | 2-deoxyadenosine + H2O + H+ → Deoxyinosine + Ammonium | cytosol | 3.5.4.4 | ERR2221233.contigs.RAST.CDS.2364 | -
Deoxyguanylate Kinase (dGMP:ATP) | ATP + dGMP ⇌ ADP + dGDP | cytosol | 2.7.4.12, 2.7.4.13, 2.7.4.8 | ERR2221233.contigs.RAST.CDS.3163 or ERR2221233.contigs.RAST.CDS.1422 | -
Deoxyuridine Kinase (ATP:Deoxyuridine) | ATP + Deoxyuridine → ADP + dUMP + H+ | cytosol | 2.7.1.145, 2.7.1.21 | ERR2221233.contigs.RAST.CDS.3154 | -
Thymidylate Synthase | dUMP + 5,10-Methylenetetrahydrofolate → 7,8-Dihydrofolate + dTMP | cytosol | 2.1.1.45 | ERR2221233.contigs.RAST.CDS.2595 | -
DTMP Kinase | ATP + dTMP → ADP + dTDP | cytosol | 2.7.4.12, 2.7.4.13, 2.7.4.9 | - | -
Nucleoside-Diphosphate Kinase (ATP:dTDP) | ATP + dTDP ⇌ ADP + dTTP | cytosol | 2.7.4.6 | - | -
Deoxyuridine Phosphorylase | Deoxyuridine + phosphate ⇌ 2-Deoxy-D-ribose 1-phosphate + uracil | cytosol | 2.4.2.1, 2.4.2.2, 2.4.2.3, 2.4.2.4 | ERR2221233.contigs.RAST.CDS.2366 or ERR2221233.contigs.RAST.CDS.2370 | -
Guanosine ribohydrolase | Guanosine + H2O → Guanine + D-ribose | cytosol | 3.2.2.1 | ERR2221233.contigs.RAST.CDS.52 | -
IMP Dehydrogenase | H2O + IMP + NAD+ → H+ + NADH + Xanthosine 5-phosphate | cytosol | 1.1.1.205 | ERR2221233.contigs.RAST.CDS.1262 or ERR2221233.contigs.RAST.CDS.3067 | -
GMP Synthase | ATP + L-glutamine + H2O + Xanthosine 5-phosphate → AMP + L-glutamate + GMP + 2 H+ + Diphosphate | cytosol | 6.3.5.2 | ERR2221233.contigs.RAST.CDS.2810 | -
Guanylate Kinase (GMP:ATP) | ATP + GMP ⇌ ADP + GDP | cytosol | 2.7.4.8 | ERR2221233.contigs.RAST.CDS.3163 or ERR2221233.contigs.RAST.CDS.1422 | -
guanylate kinase (GMPdATP) | dATP + GMP ⇌ dADP + GDP | cytosol | 2.7.4.8 | ERR2221233.contigs.RAST.CDS.1422 or ERR2221233.contigs.RAST.CDS.3163 | -
ATP:AMP Phosphotransferase Ec:2.7.4.11 | ATP + dAMP(2-) ⇌ ADP + dADP | cytosol | 2.7.4.11 | ERR2221233.contigs.RAST.CDS.2100 | -
Inosine hydrolase | H2O + Inosine → Hypoxanthine + D-ribose | cytosol | 3.2.2.8 | ERR2221233.contigs.RAST.CDS.52 | -
hypoxanthine dehydrogenase | H2O + Hypoxanthine + NAD+ → H+ + NADH + Xanthine | cytosol | 1.17.1.4 | (ERR2221233.contigs.RAST.CDS.1202 or ERR2221233.contigs.RAST.CDS.1844) or ERR2221233.contigs.RAST.CDS.1845 or ERR2221233.contigs.RAST.CDS.1846 | -
Purine-Nucleoside Phosphorylase (Xanthosine) | phosphate + xanthosine ⇌ alpha-D-Ribose 1-phosphate + Xanthine | cytosol | 2.4.2.-, 2.4.2.1 | ERR2221233.contigs.RAST.CDS.2366 | -
Purine-Nucleoside Phosphorylase (Adenosine) | Adenosine + phosphate ⇌ Adenine + alpha-D-Ribose 1-phosphate | cytosol | 2.4.2.1 | ERR2221233.contigs.RAST.CDS.2366 | -
adenine deaminase | Adenine + H2O + H+ → Hypoxanthine + Ammonium | cytosol | 3.5.4.2 | ERR2221233.contigs.RAST.CDS.2563 or ERR2221233.contigs.RAST.CDS.2562 | -
Nucleoside-Diphosphate Kinase (ATP:GDP) | ATP + GDP ⇌ ADP + GTP | cytosol | 2.7.4.6 | - | -
Nucleoside-Diphosphate Kinase (ATP:UDP) | ATP + UDP ⇌ ADP + UTP | cytosol | 2.7.4.6 | - | -
CTP Synthase (NH3) | ATP + Ammonium + UTP → ADP + CTP + 2 H+ + phosphate | cytosol | 6.3.4.2 | ERR2221233.contigs.RAST.CDS.2612 | -
UTPcytidine 5-phosphotransferase | Cytidine + UTP → CMP + H+ + UDP | cytosol | 2.7.1.48 | ERR2221233.contigs.RAST.CDS.1223 or ERR2221233.contigs.RAST.CDS.2293 | -
ribonucleoside-triphosphate reductase (UTP) | Reduced thioredoxin + UTP → dUTP + H2O + Oxidized thioredoxin | cytosol | 1.17.4.2 | ERR2221233.contigs.RAST.CDS.2275 or ERR2221233.contigs.RAST.CDS.1150 | -
Ribonucleoside-Diphosphate Reductase (ADP) | ADP + Reduced thioredoxin → dADP + H2O + Oxidized thioredoxin | cytosol | 1.17.4.1 | ERR2221233.contigs.RAST.CDS.2135 or ERR2221233.contigs.RAST.CDS.2136 | -
Ribonucleoside-Diphosphate Reductase (GDP) | GDP + Reduced thioredoxin → dGDP + H2O + Oxidized thioredoxin | cytosol | 1.17.4.1 | ERR2221233.contigs.RAST.CDS.2135 or ERR2221233.contigs.RAST.CDS.2136 | -
Ribonucleoside-Diphosphate Reductase (UDP) | Reduced thioredoxin + UDP → dUDP + H2O + Oxidized thioredoxin | cytosol | 1.17.4.1 | ERR2221233.contigs.RAST.CDS.2135 or ERR2221233.contigs.RAST.CDS.2136 | -
ribonucleoside-triphosphate reductase (ATP) | ATP + Reduced thioredoxin → dATP + H2O + Oxidized thioredoxin | cytosol | 1.17.4.2 | ERR2221233.contigs.RAST.CDS.2275 or ERR2221233.contigs.RAST.CDS.1150 | -
ribonucleoside-triphosphate reductase (GTP) | GTP + Reduced thioredoxin → dGTP + H2O + Oxidized thioredoxin | cytosol | 1.17.4.2 | ERR2221233.contigs.RAST.CDS.1150 or ERR2221233.contigs.RAST.CDS.2275 | -
Thymidine Kinase (ATP:Thymidine) | ATP + Thymidine → ADP + dTMP + H+ | cytosol | 2.7.1.145, 2.7.1.21 | ERR2221233.contigs.RAST.CDS.3154 | -
UMP Kinase | ATP + UMP ⇌ ADP + UDP | cytosol | 2.7.4.14, 2.7.4.22, 2.7.4.4 | - | -
Xanthosine hydrolase | H2O + xanthosine → D-ribose + Xanthine | cytosol | 3.2.2.8 | ERR2221233.contigs.RAST.CDS.52 | -